One subsystem of MGYG000316505.gff (ParkinsonLab/ChickenGIT_modeling), a genome-scale metabolic model of an organism or community that the file does not name: 3 reactions and 1 gene.

reaction | equation | compartment | EC | gene rule | PMID
Deoxyguanosine:orthophosphate ribosyltransferase | Phosphate + Deoxyguanosine <=> deoxyribose-1-phosphate + Guanine | cytosol | 2.4.2.2, 2.4.2.4 | MGYG000316505_22_8935_10233 | -
deoxyuridine:orthophosphate 2-deoxy-D-ribosyltransferase | Phosphate + Deoxyuridine <=> Uracil + deoxyribose-1-phosphate | cytosol | 2.4.2.2, 2.4.2.4 | MGYG000316505_22_8935_10233 | -
Deoxyinosine:orthophosphate ribosyltransferase | Phosphate + Deoxyinosine <=> deoxyribose-1-phosphate + HYXN | cytosol | 2.4.2.2, 2.4.2.4 | MGYG000316505_22_8935_10233 | -

Subsystem: xanthine and xanthosine salvage